SLIME pseudo reaction in an organism or community that the file does not name (part 1 of 2)
Subsystem of Model Exported from COBRA Toolbox (emilpaulitz/PCM), a genome-scale metabolic model of an organism or community that the file does not name. It holds 210 reactions.

reaction | equation | compartment | EC | gene rule | PMID
SLIMEr_1063: SLIME reaction | [GP0401] PG(18:1(9Z)/16:0), prokaryotic [chloroplastMembrane] → FA 16:0 chain [chloroplast] + FA 18:1(9Z) chain [chloroplast] + PG backbone [chloroplast] | several | - | - | -
SLIMEr_1639: SLIME reaction [lipid pseudoreaction - chain] | FA 16:0 chain + FA 16:1(7Z) chain + FA 16:2(7Z,10Z) chain + FA 16:3(7Z,10Z,13Z) chain + FA 18:0 chain + FA 18:1(9Z) chain + FA 18:2(9Z,12Z) chain + FA 18:3(9Z,12Z,15Z) chain + Chlorophyll-a chain + Chlorophyll-b chain + Phytyl chain → Lipid chain | chloroplast | - | - | -
SLIMEr_1640: SLIME reaction [merge] | Lipid backbone + Lipid chain → Lipid | chloroplast | - | - | -
SLIMEr_1638: SLIME reaction [lipid pseudoreaction - backbone] | CDP-DG C34 backbone + Chlorophyll backbone + DG backbone + DGDG backbone + fatty acid backbone + LPA backbone + MGDG backbone + MGMG backbone + PA backbone + PC backbone + PG backbone + PGP backbone + SQDG backbone + TG backbone → Lipid backbone | chloroplast | - | - | -
SLIMEr_1064: SLIME reaction | [GP0401] PG(18:1(9Z)/16:1(3E)), prokaryotic [chloroplastMembrane] → FA 16:1(7Z) chain [chloroplast] + FA 18:1(9Z) chain [chloroplast] + PG backbone [chloroplast] | several | - | - | -
SLIMEr_1065: SLIME reaction | [GP0401] PG(18:2(9Z,12Z)/16:1(3E)), prokaryotic [chloroplastMembrane] → FA 16:1(7Z) chain [chloroplast] + FA 18:2(9Z,12Z) chain [chloroplast] + PG backbone [chloroplast] | several | - | - | -
SLIMEr_1066: SLIME reaction | [GP0401] PG(18:3(9Z,12Z,15Z)/16:1(3E)), prokaryotic [chloroplastMembrane] → FA 16:1(7Z) chain [chloroplast] + FA 18:3(9Z,12Z,15Z) chain [chloroplast] + PG backbone [chloroplast] | several | - | - | -
SLIMEr_1067: SLIME reaction | [GP0501] PGP(18:1(9Z)/16:0), prokaryotic [chloroplastMembrane] → FA 16:0 chain [chloroplast] + FA 18:1(9Z) chain [chloroplast] + PGP backbone [chloroplast] | several | - | - | -
SLIMEr_1273: SLIME reaction | [GL0501] SQDG(16:0/18:2(9Z,12Z)), eukaryotic [chloroplastMembrane] → FA 16:0 chain [chloroplast] + FA 18:2(9Z,12Z) chain [chloroplast] + SQDG backbone [chloroplast] | several | - | - | -
SLIMEr_1274: SLIME reaction | [GL0501] SQDG(16:0/18:3(9Z,12Z,15Z)), eukaryotic [chloroplastMembrane] → FA 16:0 chain [chloroplast] + FA 18:3(9Z,12Z,15Z) chain [chloroplast] + SQDG backbone [chloroplast] | several | - | - | -
SLIMEr_1275: SLIME reaction | [GL0501] SQDG(18:1(9Z)/16:0), prokaryotic [chloroplastMembrane] → FA 16:0 chain [chloroplast] + FA 18:1(9Z) chain [chloroplast] + SQDG backbone [chloroplast] | several | - | - | -
SLIMEr_1276: SLIME reaction | [GL0501] SQDG(18:2(9Z,12Z)/16:0), prokaryotic [chloroplastMembrane] → FA 16:0 chain [chloroplast] + FA 18:2(9Z,12Z) chain [chloroplast] + SQDG backbone [chloroplast] | several | - | - | -
SLIMEr_1277: SLIME reaction | [GL0501] SQDG(18:3(9Z,12Z,15Z)/16:0), prokaryotic [chloroplastMembrane] → FA 16:0 chain [chloroplast] + FA 18:3(9Z,12Z,15Z) chain [chloroplast] + SQDG backbone [chloroplast] | several | - | - | -
SLIMEr_1281: SLIME reaction | [GL0301] TG(16:0/16:0/16:0) [plastoglobuli] → 3 FA 16:0 chain [chloroplast] + TG backbone [chloroplast] | several | - | - | -
SLIMEr_1591: SLIME reaction | TG backbone + TG backbone + TG backbone + TG backbone → TG backbone | chloroplast | - | - | -
SLIMEr_1282: SLIME reaction | [GL0301] TG(16:0_16:0_16:1(7Z)) [plastoglobuli] → 2 FA 16:0 chain [chloroplast] + FA 16:1(7Z) chain [chloroplast] + TG backbone [chloroplast] | several | - | - | -
SLIMEr_1283: SLIME reaction | [GL0301] TG(16:0_16:1(7Z)_16:1(7Z)) [plastoglobuli] → FA 16:0 chain [chloroplast] + 2 FA 16:1(7Z) chain [chloroplast] + TG backbone [chloroplast] | several | - | - | -
SLIMEr_1284: SLIME reaction | [GL0301] TG(16:0/16:0/16:2(7Z,10Z)) [plastoglobuli] → 2 FA 16:0 chain [chloroplast] + FA 16:2(7Z,10Z) chain [chloroplast] + TG backbone [chloroplast] | several | - | - | -
SLIMEr_1285: SLIME reaction | [GL0301] TG(16:0_16:1(7Z)_16:2(7Z,10Z)) [plastoglobuli] → FA 16:0 chain [chloroplast] + FA 16:1(7Z) chain [chloroplast] + FA 16:2(7Z,10Z) chain [chloroplast] + TG backbone [chloroplast] | several | - | - | -
SLIMEr_1286: SLIME reaction | [GL0301] TG(16:1(7Z)/16:1(7Z)/16:1(7Z)) [plastoglobuli] → 3 FA 16:1(7Z) chain [chloroplast] + TG backbone [chloroplast] | several | - | - | -
SLIMEr_1287: SLIME reaction | [GL0301] TG(16:0/16:0/16:3(7Z,10Z,13Z)) [plastoglobuli] → 2 FA 16:0 chain [chloroplast] + FA 16:3(7Z,10Z,13Z) chain [chloroplast] + TG backbone [chloroplast] | several | - | - | -
SLIMEr_1288: SLIME reaction | [GL0301] TG(16:2(7Z,10Z)/16:2(7Z,10Z)/16:0) [plastoglobuli] → FA 16:0 chain [chloroplast] + 2 FA 16:2(7Z,10Z) chain [chloroplast] + TG backbone [chloroplast] | several | - | - | -
SLIMEr_1289: SLIME reaction | [GL0301] TG(16:1(7Z)_16:1(7Z)_16:2(7Z,10Z)) [plastoglobuli] → 2 FA 16:1(7Z) chain [chloroplast] + FA 16:2(7Z,10Z) chain [chloroplast] + TG backbone [chloroplast] | several | - | - | -
SLIMEr_1290: SLIME reaction | [GL0301] TG(16:1(7Z)/16:0/16:3(7Z,10Z,13Z)) [plastoglobuli] → FA 16:0 chain [chloroplast] + FA 16:1(7Z) chain [chloroplast] + FA 16:3(7Z,10Z,13Z) chain [chloroplast] + TG backbone [chloroplast] | several | - | - | -
SLIMEr_1291: SLIME reaction | [GL0301] TG(16:2(7Z,10Z)/16:3(7Z,10Z,13Z)/16:0) [plastoglobuli] → FA 16:0 chain [chloroplast] + FA 16:2(7Z,10Z) chain [chloroplast] + FA 16:3(7Z,10Z,13Z) chain [chloroplast] + TG backbone [chloroplast] | several | - | - | -
SLIMEr_1292: SLIME reaction | [GL0301] TG(16:1(7Z)_16:2(7Z,10Z)_16:2(7Z,10Z)) [plastoglobuli] → FA 16:1(7Z) chain [chloroplast] + 2 FA 16:2(7Z,10Z) chain [chloroplast] + TG backbone [chloroplast] | several | - | - | -
SLIMEr_1293: SLIME reaction | [GL0301] TG(16:1(7Z)/16:1(7Z)/16:3(7Z,10Z,13Z)) [plastoglobuli] → 2 FA 16:1(7Z) chain [chloroplast] + FA 16:3(7Z,10Z,13Z) chain [chloroplast] + TG backbone [chloroplast] | several | - | - | -
SLIMEr_1294: SLIME reaction | [GL0301] TG(16:1(7Z)_16:2(7Z,10Z)_16:3(7Z,10Z,13Z)) [plastoglobuli] → FA 16:1(7Z) chain [chloroplast] + FA 16:2(7Z,10Z) chain [chloroplast] + FA 16:3(7Z,10Z,13Z) chain [chloroplast] + TG backbone [chloroplast] | several | - | - | -
SLIMEr_1295: SLIME reaction | [GL0301] TG(16:2(7Z,10Z)/16:2(7Z,10Z)/16:2(7Z,10Z)) [plastoglobuli] → 3 FA 16:2(7Z,10Z) chain [chloroplast] + TG backbone [chloroplast] | several | - | - | -
SLIMEr_1296: SLIME reaction | [GL0301] TG(16:2(7Z,10Z)_16:2(7Z,10Z)_16:3(7Z,10Z,13Z)) [plastoglobuli] → 2 FA 16:2(7Z,10Z) chain [chloroplast] + FA 16:3(7Z,10Z,13Z) chain [chloroplast] + TG backbone [chloroplast] | several | - | - | -
SLIMEr_1297: SLIME reaction | [GL0301] TG(16:2(7Z,10Z)/16:3(7Z,10Z,13Z)/16:3(7Z,10Z,13Z)) [plastoglobuli] → FA 16:2(7Z,10Z) chain [chloroplast] + 2 FA 16:3(7Z,10Z,13Z) chain [chloroplast] + TG backbone [chloroplast] | several | - | - | -
SLIMEr_1299: SLIME reaction | [GL0301] TG(16:0/16:0/18:0) [plastoglobuli] → 2 FA 16:0 chain [chloroplast] + FA 18:0 chain [chloroplast] + TG backbone [chloroplast] | several | - | - | -
SLIMEr_1301: SLIME reaction | [GL0301] TG(16:0_16:0_18:1(9Z)) [plastoglobuli] → 2 FA 16:0 chain [chloroplast] + FA 18:1(9Z) chain [chloroplast] + TG backbone [chloroplast] | several | - | - | -
SLIMEr_1302: SLIME reaction | [GL0301] TG(16:1(7Z)/16:0/18:0) [plastoglobuli] → FA 16:0 chain [chloroplast] + FA 16:1(7Z) chain [chloroplast] + FA 18:0 chain [chloroplast] + TG backbone [chloroplast] | several | - | - | -
SLIMEr_1304: SLIME reaction | [GL0301] TG(16:0_16:1(7Z)_18:1(9Z)) [plastoglobuli] → FA 16:0 chain [chloroplast] + FA 16:1(7Z) chain [chloroplast] + FA 18:1(9Z) chain [chloroplast] + TG backbone [chloroplast] | several | - | - | -
SLIMEr_1305: SLIME reaction | [GL0301] TG(16:1(7Z)/16:1(7Z)/18:0) [plastoglobuli] → 2 FA 16:1(7Z) chain [chloroplast] + FA 18:0 chain [chloroplast] + TG backbone [chloroplast] | several | - | - | -
SLIMEr_1306: SLIME reaction | [GL0301] TG(16:0/16:0/18:2(9Z,12Z)) [plastoglobuli] → 2 FA 16:0 chain [chloroplast] + FA 18:2(9Z,12Z) chain [chloroplast] + TG backbone [chloroplast] | several | - | - | -
SLIMEr_1308: SLIME reaction | [GL0301] TG(16:0_16:0_18:3(9Z,12Z,15Z)) [plastoglobuli] → 2 FA 16:0 chain [chloroplast] + FA 18:3(9Z,12Z,15Z) chain [chloroplast] + TG backbone [chloroplast] | several | - | - | -
SLIMEr_1309: SLIME reaction | [GL0301] TG(16:0_16:2(7Z,10Z)_18:1(9Z)) [plastoglobuli] → FA 16:0 chain [chloroplast] + FA 16:2(7Z,10Z) chain [chloroplast] + FA 18:1(9Z) chain [chloroplast] + TG backbone [chloroplast] | several | - | - | -
SLIMEr_1310: SLIME reaction | [GL0301] TG(16:0_16:1(7Z)_18:2(9Z,12Z)) [plastoglobuli] → FA 16:0 chain [chloroplast] + FA 16:1(7Z) chain [chloroplast] + FA 18:2(9Z,12Z) chain [chloroplast] + TG backbone [chloroplast] | several | - | - | -
SLIMEr_1311: SLIME reaction | [GL0301] TG(16:1(7Z)_16:1(7Z)_18:1(9Z)) [plastoglobuli] → 2 FA 16:1(7Z) chain [chloroplast] + FA 18:1(9Z) chain [chloroplast] + TG backbone [chloroplast] | several | - | - | -
SLIMEr_1312: SLIME reaction | [GL0301] TG(16:1(7Z)/16:2(7Z,10Z)/18:0) [plastoglobuli] → FA 16:1(7Z) chain [chloroplast] + FA 16:2(7Z,10Z) chain [chloroplast] + FA 18:0 chain [chloroplast] + TG backbone [chloroplast] | several | - | - | -
SLIMEr_1313: SLIME reaction | [GL0301] TG(18:2(9Z,12Z)/16:2(7Z,10Z)/16:0) [plastoglobuli] → FA 16:0 chain [chloroplast] + FA 16:2(7Z,10Z) chain [chloroplast] + FA 18:2(9Z,12Z) chain [chloroplast] + TG backbone [chloroplast] | several | - | - | -
SLIMEr_1314: SLIME reaction | [GL0301] TG(16:0_16:1(7Z)_18:3(9Z,12Z,15Z)) [plastoglobuli] → FA 16:0 chain [chloroplast] + FA 16:1(7Z) chain [chloroplast] + FA 18:3(9Z,12Z,15Z) chain [chloroplast] + TG backbone [chloroplast] | several | - | - | -
SLIMEr_1315: SLIME reaction | [GL0301] TG(16:1(7Z)_16:2(7Z,10Z)_18:1(9Z)) [plastoglobuli] → FA 16:1(7Z) chain [chloroplast] + FA 16:2(7Z,10Z) chain [chloroplast] + FA 18:1(9Z) chain [chloroplast] + TG backbone [chloroplast] | several | - | - | -
SLIMEr_1316: SLIME reaction | [GL0301] TG(16:1(7Z)_16:1(7Z)_18:2(9Z,12Z)) [plastoglobuli] → 2 FA 16:1(7Z) chain [chloroplast] + FA 18:2(9Z,12Z) chain [chloroplast] + TG backbone [chloroplast] | several | - | - | -
SLIMEr_1317: SLIME reaction | [GL0301] TG(18:1(9Z)/16:0/16:3(7Z,10Z,13Z)) [plastoglobuli] → FA 16:0 chain [chloroplast] + FA 16:3(7Z,10Z,13Z) chain [chloroplast] + FA 18:1(9Z) chain [chloroplast] + TG backbone [chloroplast] | several | - | - | -
SLIMEr_1318: SLIME reaction | [GL0301] TG(16:2(7Z,10Z)/16:2(7Z,10Z)/18:0) [plastoglobuli] → 2 FA 16:2(7Z,10Z) chain [chloroplast] + FA 18:0 chain [chloroplast] + TG backbone [chloroplast] | several | - | - | -
SLIMEr_1319: SLIME reaction | [GL0301] TG(18:2(9Z,12Z)/16:3(7Z,10Z,13Z)/16:0) [plastoglobuli] → FA 16:0 chain [chloroplast] + FA 16:3(7Z,10Z,13Z) chain [chloroplast] + FA 18:2(9Z,12Z) chain [chloroplast] + TG backbone [chloroplast] | several | - | - | -
SLIMEr_1320: SLIME reaction | [GL0301] TG(16:0_16:2(7Z,10Z)_18:3(9Z,12Z,15Z)) [plastoglobuli] → FA 16:0 chain [chloroplast] + FA 16:2(7Z,10Z) chain [chloroplast] + FA 18:3(9Z,12Z,15Z) chain [chloroplast] + TG backbone [chloroplast] | several | - | - | -
SLIMEr_1321: SLIME reaction | [GL0301] TG(16:1(7Z)_16:2(7Z,10Z)_18:2(9Z,12Z)) [plastoglobuli] → FA 16:1(7Z) chain [chloroplast] + FA 16:2(7Z,10Z) chain [chloroplast] + FA 18:2(9Z,12Z) chain [chloroplast] + TG backbone [chloroplast] | several | - | - | -
SLIMEr_1322: SLIME reaction | [GL0301] TG(16:2(7Z,10Z)_16:2(7Z,10Z)_18:1(9Z)) [plastoglobuli] → 2 FA 16:2(7Z,10Z) chain [chloroplast] + FA 18:1(9Z) chain [chloroplast] + TG backbone [chloroplast] | several | - | - | -
SLIMEr_1323: SLIME reaction | [GL0301] TG(18:1(9Z)/16:1(7Z)/16:3(7Z,10Z,13Z)) [plastoglobuli] → FA 16:1(7Z) chain [chloroplast] + FA 16:3(7Z,10Z,13Z) chain [chloroplast] + FA 18:1(9Z) chain [chloroplast] + TG backbone [chloroplast] | several | - | - | -
SLIMEr_1324: SLIME reaction | [GL0301] TG(16:2(7Z,10Z)/16:3(7Z,10Z,13Z)/18:0) [plastoglobuli] → FA 16:2(7Z,10Z) chain [chloroplast] + FA 16:3(7Z,10Z,13Z) chain [chloroplast] + FA 18:0 chain [chloroplast] + TG backbone [chloroplast] | several | - | - | -
SLIMEr_1325: SLIME reaction | [GL0301] TG(16:1(7Z)/16:1(7Z)/18:3(9Z,12Z,15Z)) [plastoglobuli] → 2 FA 16:1(7Z) chain [chloroplast] + FA 18:3(9Z,12Z,15Z) chain [chloroplast] + TG backbone [chloroplast] | several | - | - | -
SLIMEr_1326: SLIME reaction | [GL0301] TG(16:0_16:3(7Z,10Z,13Z)_18:3(9Z,12Z,15Z)) [plastoglobuli] → FA 16:0 chain [chloroplast] + FA 16:3(7Z,10Z,13Z) chain [chloroplast] + FA 18:3(9Z,12Z,15Z) chain [chloroplast] + TG backbone [chloroplast] | several | - | - | -
SLIMEr_1327: SLIME reaction | [GL0301] TG(16:1(7Z)_16:3(7Z,10Z,13Z)_18:2(9Z,12Z)) [plastoglobuli] → FA 16:1(7Z) chain [chloroplast] + FA 16:3(7Z,10Z,13Z) chain [chloroplast] + FA 18:2(9Z,12Z) chain [chloroplast] + TG backbone [chloroplast] | several | - | - | -
SLIMEr_1328: SLIME reaction | [GL0301] TG(16:1(7Z)_16:2(7Z,10Z)_18:3(9Z,12Z,15Z)) [plastoglobuli] → FA 16:1(7Z) chain [chloroplast] + FA 16:2(7Z,10Z) chain [chloroplast] + FA 18:3(9Z,12Z,15Z) chain [chloroplast] + TG backbone [chloroplast] | several | - | - | -
SLIMEr_1329: SLIME reaction | [GL0301] TG(16:2(7Z,10Z)_16:2(7Z,10Z)_18:2(9Z,12Z)) [plastoglobuli] → 2 FA 16:2(7Z,10Z) chain [chloroplast] + FA 18:2(9Z,12Z) chain [chloroplast] + TG backbone [chloroplast] | several | - | - | -
SLIMEr_1330: SLIME reaction | [GL0301] TG(16:2(7Z,10Z)_16:3(7Z,10Z,13Z)_18:1(9Z)) [plastoglobuli] → FA 16:2(7Z,10Z) chain [chloroplast] + FA 16:3(7Z,10Z,13Z) chain [chloroplast] + FA 18:1(9Z) chain [chloroplast] + TG backbone [chloroplast] | several | - | - | -
SLIMEr_1331: SLIME reaction | [GL0301] TG(18:3(9Z,12Z,15Z)/16:3(7Z,10Z,13Z)/16:1(7Z)) [plastoglobuli] → FA 16:1(7Z) chain [chloroplast] + FA 16:3(7Z,10Z,13Z) chain [chloroplast] + FA 18:3(9Z,12Z,15Z) chain [chloroplast] + TG backbone [chloroplast] | several | - | - | -
SLIMEr_1332: SLIME reaction | [GL0301] TG(16:2(7Z,10Z)_16:3(7Z,10Z,13Z)_18:2(9Z,12Z)) [plastoglobuli] → FA 16:2(7Z,10Z) chain [chloroplast] + FA 16:3(7Z,10Z,13Z) chain [chloroplast] + FA 18:2(9Z,12Z) chain [chloroplast] + TG backbone [chloroplast] | several | - | - | -
SLIMEr_1333: SLIME reaction | [GL0301] TG(16:2(7Z,10Z)_16:2(7Z,10Z)_18:3(9Z,12Z,15Z)) [plastoglobuli] → 2 FA 16:2(7Z,10Z) chain [chloroplast] + FA 18:3(9Z,12Z,15Z) chain [chloroplast] + TG backbone [chloroplast] | several | - | - | -
SLIMEr_1334: SLIME reaction | [GL0301] TG(16:2(7Z,10Z)_16:3(7Z,10Z,13Z)_18:3(9Z,12Z,15Z)) [plastoglobuli] → FA 16:2(7Z,10Z) chain [chloroplast] + FA 16:3(7Z,10Z,13Z) chain [chloroplast] + FA 18:3(9Z,12Z,15Z) chain [chloroplast] + TG backbone [chloroplast] | several | - | - | -
SLIMEr_1335: SLIME reaction | [GL0301] TG(18:2(9Z,12Z)/16:3(7Z,10Z,13Z)/16:3(7Z,10Z,13Z)) [plastoglobuli] → 2 FA 16:3(7Z,10Z,13Z) chain [chloroplast] + FA 18:2(9Z,12Z) chain [chloroplast] + TG backbone [chloroplast] | several | - | - | -
SLIMEr_1336: SLIME reaction | [GL0301] TG(18:3(9Z,12Z,15Z)/16:3(7Z,10Z,13Z)/16:3(7Z,10Z,13Z)) [plastoglobuli] → 2 FA 16:3(7Z,10Z,13Z) chain [chloroplast] + FA 18:3(9Z,12Z,15Z) chain [chloroplast] + TG backbone [chloroplast] | several | - | - | -
SLIMEr_1339: SLIME reaction | [GL0301] TG(18:1(9Z)/16:0/18:0) [plastoglobuli] → FA 16:0 chain [chloroplast] + FA 18:0 chain [chloroplast] + FA 18:1(9Z) chain [chloroplast] + TG backbone [chloroplast] | several | - | - | -
SLIMEr_1343: SLIME reaction | [GL0301] TG(18:1(9Z)/16:1(7Z)/18:0) [plastoglobuli] → FA 16:1(7Z) chain [chloroplast] + FA 18:0 chain [chloroplast] + FA 18:1(9Z) chain [chloroplast] + TG backbone [chloroplast] | several | - | - | -
SLIMEr_1345: SLIME reaction | [GL0301] TG(18:1(9Z)/16:0/18:1(9Z)) [plastoglobuli] → FA 16:0 chain [chloroplast] + 2 FA 18:1(9Z) chain [chloroplast] + TG backbone [chloroplast] | several | - | - | -
SLIMEr_1348: SLIME reaction | [GL0301] TG(16:0_18:1(9Z)_18:2(9Z,12Z)) [plastoglobuli] → FA 16:0 chain [chloroplast] + FA 18:1(9Z) chain [chloroplast] + FA 18:2(9Z,12Z) chain [chloroplast] + TG backbone [chloroplast] | several | - | - | -
SLIMEr_1350: SLIME reaction | [GL0301] TG(16:0/18:3(9Z,12Z,15Z)/18:0) [plastoglobuli] → FA 16:0 chain [chloroplast] + FA 18:0 chain [chloroplast] + FA 18:3(9Z,12Z,15Z) chain [chloroplast] + TG backbone [chloroplast] | several | - | - | -
SLIMEr_1351: SLIME reaction | [GL0301] TG(18:1(9Z)/16:2(7Z,10Z)/18:0) [plastoglobuli] → FA 16:2(7Z,10Z) chain [chloroplast] + FA 18:0 chain [chloroplast] + FA 18:1(9Z) chain [chloroplast] + TG backbone [chloroplast] | several | - | - | -
SLIMEr_1352: SLIME reaction | [GL0301] TG(18:2(9Z,12Z)/16:1(7Z)/18:0) [plastoglobuli] → FA 16:1(7Z) chain [chloroplast] + FA 18:0 chain [chloroplast] + FA 18:2(9Z,12Z) chain [chloroplast] + TG backbone [chloroplast] | several | - | - | -
SLIMEr_1353: SLIME reaction | [GL0301] TG(18:1(9Z)/16:1(7Z)/18:1(9Z)) [plastoglobuli] → FA 16:1(7Z) chain [chloroplast] + 2 FA 18:1(9Z) chain [chloroplast] + TG backbone [chloroplast] | several | - | - | -
SLIMEr_1355: SLIME reaction | [GL0301] TG(18:2(9Z,12Z)/18:2(9Z,12Z)/16:0) [plastoglobuli] → FA 16:0 chain [chloroplast] + 2 FA 18:2(9Z,12Z) chain [chloroplast] + TG backbone [chloroplast] | several | - | - | -
SLIMEr_1357: SLIME reaction | [GL0301] TG(16:1(7Z)_18:1(9Z)_18:2(9Z,12Z)) [plastoglobuli] → FA 16:1(7Z) chain [chloroplast] + FA 18:1(9Z) chain [chloroplast] + FA 18:2(9Z,12Z) chain [chloroplast] + TG backbone [chloroplast] | several | - | - | -
SLIMEr_1358: SLIME reaction | [GL0301] TG(18:2(9Z,12Z)/16:2(7Z,10Z)/18:0) [plastoglobuli] → FA 16:2(7Z,10Z) chain [chloroplast] + FA 18:0 chain [chloroplast] + FA 18:2(9Z,12Z) chain [chloroplast] + TG backbone [chloroplast] | several | - | - | -
SLIMEr_1359: SLIME reaction | [GL0301] TG(16:0_18:1(9Z)_18:3(9Z,12Z,15Z)) [plastoglobuli] → FA 16:0 chain [chloroplast] + FA 18:1(9Z) chain [chloroplast] + FA 18:3(9Z,12Z,15Z) chain [chloroplast] + TG backbone [chloroplast] | several | - | - | -
SLIMEr_1360: SLIME reaction | [GL0301] TG(18:1(9Z)/16:2(7Z,10Z)/18:1(9Z)) [plastoglobuli] → FA 16:2(7Z,10Z) chain [chloroplast] + 2 FA 18:1(9Z) chain [chloroplast] + TG backbone [chloroplast] | several | - | - | -
SLIMEr_1362: SLIME reaction | [GL0301] TG(16:0_18:2(9Z,12Z)_18:3(9Z,12Z,15Z)) [plastoglobuli] → FA 16:0 chain [chloroplast] + FA 18:2(9Z,12Z) chain [chloroplast] + FA 18:3(9Z,12Z,15Z) chain [chloroplast] + TG backbone [chloroplast] | several | - | - | -
SLIMEr_1363: SLIME reaction | [GL0301] TG(16:1(7Z)_18:2(9Z,12Z)_18:2(9Z,12Z)) [plastoglobuli] → FA 16:1(7Z) chain [chloroplast] + 2 FA 18:2(9Z,12Z) chain [chloroplast] + TG backbone [chloroplast] | several | - | - | -
SLIMEr_1364: SLIME reaction | [GL0301] TG(16:2(7Z,10Z)_18:1(9Z)_18:2(9Z,12Z)) [plastoglobuli] → FA 16:2(7Z,10Z) chain [chloroplast] + FA 18:1(9Z) chain [chloroplast] + FA 18:2(9Z,12Z) chain [chloroplast] + TG backbone [chloroplast] | several | - | - | -
SLIMEr_1365: SLIME reaction | [GL0301] TG(18:2(9Z,12Z)/16:3(7Z,10Z,13Z)/18:0) [plastoglobuli] → FA 16:3(7Z,10Z,13Z) chain [chloroplast] + FA 18:0 chain [chloroplast] + FA 18:2(9Z,12Z) chain [chloroplast] + TG backbone [chloroplast] | several | - | - | -
SLIMEr_1366: SLIME reaction | [GL0301] TG(18:3(9Z,12Z,15Z)/16:2(7Z,10Z)/18:0) [plastoglobuli] → FA 16:2(7Z,10Z) chain [chloroplast] + FA 18:0 chain [chloroplast] + FA 18:3(9Z,12Z,15Z) chain [chloroplast] + TG backbone [chloroplast] | several | - | - | -
SLIMEr_1367: SLIME reaction | [GL0301] TG(18:1(9Z)/16:1(7Z)/18:3(9Z,12Z,15Z)) [plastoglobuli] → FA 16:1(7Z) chain [chloroplast] + FA 18:1(9Z) chain [chloroplast] + FA 18:3(9Z,12Z,15Z) chain [chloroplast] + TG backbone [chloroplast] | several | - | - | -
SLIMEr_1369: SLIME reaction | [GL0301] TG(16:0_18:3(9Z,12Z,15Z)_18:3(9Z,12Z,15Z)) [plastoglobuli] → FA 16:0 chain [chloroplast] + 2 FA 18:3(9Z,12Z,15Z) chain [chloroplast] + TG backbone [chloroplast] | several | - | - | -
SLIMEr_1370: SLIME reaction | [GL0301] TG(16:1(7Z)_18:2(9Z,12Z)_18:3(9Z,12Z,15Z)) [plastoglobuli] → FA 16:1(7Z) chain [chloroplast] + FA 18:2(9Z,12Z) chain [chloroplast] + FA 18:3(9Z,12Z,15Z) chain [chloroplast] + TG backbone [chloroplast] | several | - | - | -
SLIMEr_1371: SLIME reaction | [GL0301] TG(16:2(7Z,10Z)_18:2(9Z,12Z)_18:2(9Z,12Z)) [plastoglobuli] → FA 16:2(7Z,10Z) chain [chloroplast] + 2 FA 18:2(9Z,12Z) chain [chloroplast] + TG backbone [chloroplast] | several | - | - | -
SLIMEr_1372: SLIME reaction | [GL0301] TG(16:3(7Z,10Z,13Z)_18:1(9Z)_18:2(9Z,12Z)) [plastoglobuli] → FA 16:3(7Z,10Z,13Z) chain [chloroplast] + FA 18:1(9Z) chain [chloroplast] + FA 18:2(9Z,12Z) chain [chloroplast] + TG backbone [chloroplast] | several | - | - | -
SLIMEr_1373: SLIME reaction | [GL0301] TG(18:3(9Z,12Z,15Z)/16:3(7Z,10Z,13Z)/18:0) [plastoglobuli] → FA 16:3(7Z,10Z,13Z) chain [chloroplast] + FA 18:0 chain [chloroplast] + FA 18:3(9Z,12Z,15Z) chain [chloroplast] + TG backbone [chloroplast] | several | - | - | -
SLIMEr_1374: SLIME reaction | [GL0301] TG(16:2(7Z,10Z)_18:1(9Z)_18:3(9Z,12Z,15Z)) [plastoglobuli] → FA 16:2(7Z,10Z) chain [chloroplast] + FA 18:1(9Z) chain [chloroplast] + FA 18:3(9Z,12Z,15Z) chain [chloroplast] + TG backbone [chloroplast] | several | - | - | -
SLIMEr_1375: SLIME reaction | [GL0301] TG(18:3(9Z,12Z,15Z)/18:3(9Z,12Z,15Z)/16:1(7Z)) [plastoglobuli] → FA 16:1(7Z) chain [chloroplast] + 2 FA 18:3(9Z,12Z,15Z) chain [chloroplast] + TG backbone [chloroplast] | several | - | - | -
SLIMEr_1376: SLIME reaction | [GL0301] TG(16:2(7Z,10Z)_18:2(9Z,12Z)_18:3(9Z,12Z,15Z)) [plastoglobuli] → FA 16:2(7Z,10Z) chain [chloroplast] + FA 18:2(9Z,12Z) chain [chloroplast] + FA 18:3(9Z,12Z,15Z) chain [chloroplast] + TG backbone [chloroplast] | several | - | - | -
SLIMEr_1377: SLIME reaction | [GL0301] TG(16:3(7Z,10Z,13Z)_18:2(9Z,12Z)_18:2(9Z,12Z)) [plastoglobuli] → FA 16:3(7Z,10Z,13Z) chain [chloroplast] + 2 FA 18:2(9Z,12Z) chain [chloroplast] + TG backbone [chloroplast] | several | - | - | -
SLIMEr_1378: SLIME reaction | [GL0301] TG(18:3(9Z,12Z,15Z)/16:3(7Z,10Z,13Z)/18:1(9Z)) [plastoglobuli] → FA 16:3(7Z,10Z,13Z) chain [chloroplast] + FA 18:1(9Z) chain [chloroplast] + FA 18:3(9Z,12Z,15Z) chain [chloroplast] + TG backbone [chloroplast] | several | - | - | -
SLIMEr_1379: SLIME reaction | [GL0301] TG(16:2(7Z,10Z)_18:3(9Z,12Z,15Z)_18:3(9Z,12Z,15Z)) [plastoglobuli] → FA 16:2(7Z,10Z) chain [chloroplast] + 2 FA 18:3(9Z,12Z,15Z) chain [chloroplast] + TG backbone [chloroplast] | several | - | - | -
SLIMEr_1380: SLIME reaction | [GL0301] TG(16:3(7Z,10Z,13Z)_18:2(9Z,12Z)_18:3(9Z,12Z,15Z)) [plastoglobuli] → FA 16:3(7Z,10Z,13Z) chain [chloroplast] + FA 18:2(9Z,12Z) chain [chloroplast] + FA 18:3(9Z,12Z,15Z) chain [chloroplast] + TG backbone [chloroplast] | several | - | - | -
SLIMEr_1381: SLIME reaction | [GL0301] TG(16:3(7Z,10Z,13Z)_18:3(9Z,12Z,15Z)_18:3(9Z,12Z,15Z)) [plastoglobuli] → FA 16:3(7Z,10Z,13Z) chain [chloroplast] + 2 FA 18:3(9Z,12Z,15Z) chain [chloroplast] + TG backbone [chloroplast] | several | - | - | -